Model Exported from COBRA Toolbox (emilpaulitz/PCM): MetaCyc:nitrogen remobilization from senescing leaves
Organism: Arabidopsis thaliana
3 reactions and 7 genes.

1. L-glutamate:ferredoxin oxidoreductase (transaminating), EC 1.4.7.1
   alpha-Ketoglutarate, 2-Oxoglutarate + Glutamine + 2 H+, proton + 2 Reduced ferredoxin → 2 Glutamate + 2 Oxidized ferredoxin  (chloroplast)
   Genes: EZV62_005103 or EZV62_006159 or lcl_VAHF01000002.1_prot_TXG70168.1_2025 or lcl_VAHF01000002.1_prot_TXG71224.1_3081

2. acetyl-CoA:oxaloacetate C-acetyltransferase (thioester-hydrolysing), EC 2.3.3.1, 2.3.3.3, 2.3.3.5, 2.3.3.16
   H2O, water + [FA0705] CoA 2:0 [Acetyl coenzyme A] + Oxaloacetate → Coenzyme A + H+, proton + Citrate  (chloroplast)

3. citrate hydro-lyase (cis-aconitate-forming), EC 4.2.1.3
   Citrate ⇌ H2O, water + cis-Aconitate  (chloroplast)
   Genes: lcl_VAHF01000003.1_prot_TXG67600.1_2519 or lcl_VAHF01000006.1_prot_TXG59858.1_644 or lcl_VAHF01000009.1_prot_TXG55364.1_1851